glycine cleavage in an organism or community that the file does not name
Subsystem of GCA_000011065.1 (dienerlab/2026_strain_course), a genome-scale metabolic model of an organism or community that the file does not name. It holds 10 reactions and 6 genes.

- Pyruvate + NAD + CoA -> CO2 + NADH + Acetyl-CoA in the cytosol. pyruvate:NAD+ 2-oxidoreductase (CoA-acetylating) (EC 1.8.1.4), encoded by AE015928_1_316 or AE015928_1_318 or AE015928_1_3264.
- NAD + Glycine + Tetrahydrofolate -> CO2 + NADH + NH3 + 5-10-Methylenetetrahydrofolate in the cytosol. glycine synthase (EC 1.4.4.2), encoded by AE015928_1_1176.
- NAD + Dihydrolipoamide <-> H+ + NADH + Lipoamide in the cytosol. Dihydrolipoamide:NAD+ oxidoreductase (EC 1.8.1.4), encoded by AE015928_1_1580 or AE015928_1_316 or AE015928_1_3264.
- H+ + NAD + CoA + 2-Oxoadipate -> CO2 + NADH + Glutaryl-CoA in the cytosol. 2-oxoadipate dehydrogenase complex (EC 1.8.1.4), encoded by AE015928_1_1580 or AE015928_1_316 or AE015928_1_318 or AE015928_1_3264.
- H2O + 5-10-Methenyltetrahydrofolate <-> H+ + 5-Formyltetrahydrofolate in the cytosol. S-Aminomethyldihydrolipoylprotein:(6S)-tetrahydrofolate aminomethyltransferase (ammonia-forming) (EC 2.1.2.10), encoded by AE015928_1_4700.
- NAD + 2-Oxoglutarate + CoA -> CO2 + NADH + Succinyl-CoA in the cytosol. 2-Oxoglutarate dehydrogenase complex (EC 1.8.1.4), encoded by AE015928_1_1580 or AE015928_1_316 or AE015928_1_318 or AE015928_1_3264.
- NAD + Dihydrolipoamide-E <-> H+ + NADH + Enzyme N6-(lipoyl)lysine in the cytosol. enzyme N6-(dihydrolipoyl)lysine:NAD+ oxidoreductase (EC 1.8.1.4), encoded by AE015928_1_1580 or AE015928_1_316 or AE015928_1_3264.
- H+ + Glycine + Lipoylprotein <-> CO2 + S-Aminomethyldihydrolipoylprotein in the cytosol. glycine:lipoylprotein oxidoreductase (decarboxylating and acceptor-aminomethylating) (EC 1.4.4.2), encoded by AE015928_1_1176.
- Tetrahydrofolate + S-Aminomethyldihydrolipoylprotein -> NH3 + 5-10-Methylenetetrahydrofolate + Dihydrolipolprotein in the cytosol. S-aminomethyldihydrolipoylprotein:(6S)-tetrahydrofolate aminomethyltransferase (ammonia-forming) (EC 2.1.2.10), encoded by AE015928_1_4700.
- NAD + Dihydrolipolprotein <-> H+ + NADH + Lipoylprotein in the cytosol. dihydrolipoylprotein:NAD+ oxidoreductase (EC 1.8.1.4), encoded by AE015928_1_1580 or AE015928_1_316 or AE015928_1_3264.

Genes: AE015928_1_316, AE015928_1_318, AE015928_1_3264, AE015928_1_1176, AE015928_1_1580, AE015928_1_4700